Path2Models BMID000000140623: Starch and sucrose metabolism
Organism: Ruegeria pomeroyi (strain ATCC 700808 / DSM 15171 / DSS-3)
6 reactions and 5 genes.
The model assigns no subsystems; reactions are grouped by the KEGG pathway of their KEGG reaction, so a group may be only a fragment of its pathway. Arrows are two-way because the pipeline did not curate directions.

reaction | equation | compartment | EC | gene rule | PMID
alpha-D-Glucose 6-phosphate ketol-isomerase | beta-D-fructofuranose 6-phosphate(2-) <=> alpha-D-glucose 6-phosphate(2-) | intracellular | 5.3.1.9 | SPO2046 | -
alpha-D-Glucose 1-phosphate 1,6-phosphomutase | alpha-D-glucose 6-phosphate(2-) <=> alpha-D-glucose 1-phosphate(2-) | intracellular | 5.4.2.10, 5.4.2.2, 5.4.2.5, 5.4.2.6, 5.4.2.8 | SPO0946 | -
UDP-glucose glucophosphohydrolase | H2O + UDP-D-glucose(2-) <=> 2 H(+) + UMP(2-) + alpha-D-glucose 1-phosphate(2-) | intracellular | 3.6.1.45, 3.6.1.8, 3.6.1.9 | SPO2469 | -
ATP:alpha-D-glucose 6-phosphotransferase | H(+) + alpha-D-glucose 6-phosphate(2-) + ADP <=> ATP + alpha-D-glucose | intracellular | 2.7.1.1, 2.7.1.2 | SPO0864 | -
alpha-D-Glucose 6-phosphate phosphohydrolase | H2O + alpha-D-glucose 6-phosphate(2-) <=> phosphate + alpha-D-glucose | intracellular | 3.1.3.9 | SPO0864 | -
ATP:D-fructose 6-phosphotransferase | H(+) + ADP + beta-D-fructofuranose 6-phosphate(2-) <=> beta-D-fructofuranose + ATP | intracellular | 2.7.1.1, 2.7.1.4 | SPOA0276 | -

Genes: SPO2046, SPO0946, SPO0864, SPOA0276, SPO2469